Glycolysis / Gluconeogenesis in Legionella pneumophila subsp. pneumophila str. Thunder Bay
Subsystem of 1199191.3 (emmamglass/PATHGENN), a genome-scale metabolic model of Legionella pneumophila subsp. pneumophila str. Thunder Bay. It holds 26 reactions and 37 genes.
The model file names no subsystems; reactions are grouped by the subsystem or pathway that their identifiers have in BiGG, VMH, KEGG or MetaCyc, so a group may be only a fragment of its pathway.
Identifiers like lph:LPV_0520 are KEGG genes, often of other species, which seem to stand in for this genome's matching genes.

reaction | equation | compartment | EC | gene rule | PMID
ATP:alpha-D-glucose 6-phosphotransferase | ALPHA-D-GLUCOSE + ATP <-> 6-O-phosphonato-alpha-D-glucopyranose + ADP + H+ | cytosol | 2.7.1.1, 2.7.1.2 | lph:LPV_0520 | -
RXN-6182 | 6-O-phosphonato-alpha-D-glucopyranose <-> 6-O-phosphonato-beta-D-fructofuranose | cytosol | 5.3.1.9 | lpm:LP6_0743 | -
6-phosphofructokinase | ATP + 6-O-phosphonato-beta-D-fructofuranose <-> ADP + H+ + 1,6-di-O-phosphonato-beta-D-fructofuranose | cytosol | 2.7.1.11 | lpn:lpg1913 | -
1,6-Diphosphofructose aldolase | 1,6-di-O-phosphonato-beta-D-fructofuranose <-> Glycerone-phosphate + Glyceraldehyde3-phosphate | cytosol | 4.1.2.13 | lpn:lpg0470 | -
Triosephosphate Isomerase | Glyceraldehyde3-phosphate <-> Glycerone-phosphate | cytosol | 5.3.1.1 | lpu:LPE509_00238 | -
3-phosphoglyceraldehyde dehydrogenase | NAD + Phosphate + Glyceraldehyde3-phosphate <-> NADH + H+ + 1,3-Bisphospho-D-glycerate | cytosol | 1.2.1.12, 1.2.1.59 | lpu:LPE509_03098 | -
3-PGK | ATP + 3-Phosphoglycerate <-> ADP + 1,3-Bisphospho-D-glycerate | cytosol | 2.7.2.3 | lpn:lpg0137 | -
Glucokinase | beta-D-Glucose + ATP <-> beta-D-Glucose 6-phosphate + ADP + H+ | cytosol | 2.7.1.1, 2.7.1.2 | lph:LPV_0520 | -
Glucose-6-Phosphate Isomerase | D-glucose-6-phosphate <-> beta-D-Glucose 6-phosphate | cytosol | 5.1.3.15, 5.3.1.9 | xsa:SB85_13350 or slm:BIZ42_09255 or lpm:LP6_0743 | -
Glucose-6-Phosphate Isomerase | beta-D-Glucose 6-phosphate <-> D-fructose-6-phosphate | cytosol | 5.3.1.9 | lpm:LP6_0743 | -
ALCOHOL-DEHYDROG-RXN | Ethanol + NAD <-> NADH + H+ + Acetaldehyde | cytosol | 1.1.1.1, 1.1.1.71 | lpn:lpg2492 or rpc:RPC_2107 or hya:HY04AAS1_1631 or reh:H16_B1699 or ret:RHE_CH02884 | -
Aldehyde Dehydrogenase, Putative (Aldh) | Acetaldehyde + H2O + NAD <-> Acetate + NADH + 2 H+ | cytosol | 1.2.1.3, 1.2.1.5 | lpn:lpg1351 or bxe:Bxe_A0172 | -
Acetate--Coa Ligase (Adp-Forming) | ATP + CoA + Acetate <-> ADP + Phosphate + Acetyl-CoA | cytosol | 6.2.1.13 | ffo:FFONT_0734 | -
pyruvate synthase | 2 Oxidizedferredoxin + CoA + Pyruvate <-> 2 Reducedferredoxin + CO2 + Acetyl-CoA + H+ | cytosol | 1.2.7.-, 1.2.7.1 | lpn:lpg0947 or lpu:LPE509_02261 | -
DIHYDLIPACETRANS-RXN | Dihydrolipoamide + Acetyl-CoA <-> CoA + S-Acetyldihydrolipoamide | cytosol | 2.3.1.12 | lpn:lpg1560 or lpn:lpg1503 or dor:Desor_4331 | -
2-(alpha-Hydroxyethyl)thiamine diphosphate:lipoamide | Lipoamide + 2-Hydroxyethyl-ThPP <-> TPP + S-Acetyldihydrolipoamide | cytosol | 1.2.4.1 | lpn:lpg1559 or lph:LPV_1693 or lpn:lpg1504 | -
pyruvate dehydrogenase E1 component alpha subunit | Pyruvate + TPP + H+ -> 2-Hydroxyethyl-ThPP + CO2 | cytosol | 1.2.4.1, 2.2.1.6, 4.1.1.1 | lpn:lpg1559 or lph:LPV_1693 or rub:GBA63_11955 or lpn:lpg1504 or lpn:lpg1155 | -
Pyruvate Decarboxylase, Putative | 2-Hydroxyethyl-ThPP <-> TPP + Acetaldehyde | cytosol | 4.1.1.1 | lpn:lpg1155 | -
Acetyl-Coa Synthetase | ATP + CoA + Acetate -> PPi + AMP + Acetyl-CoA + H+ | cytosol | 6.2.1.1 | lpn:lpg0127 or lok:Loa_02491 | -
Enzyme N6-(Dihydrolipoyl)Lysine:Nad+ Oxidoreductase; Dihydrolipoyl Dehydrogenase | NAD + Dihydrolipoamide-E <-> Enzyme N6-(lipoyl)lysine + NADH + H+ | cytosol | 1.8.1.4 | crs:FQB35_02735 or lpn:lpg1502 or tfr:BR63_11035 | -
2-Phospho-D-glycerate 2,3-phosphomutase | 3-Phosphoglycerate <-> 2-Phospho-D-glycerate | cytosol | 5.4.2.1, 5.4.2.11, 5.4.2.12 | lpn:lpg0501 | -
14-3-2-protein | 2-Phospho-D-glycerate <-> H2O + Phosphoenolpyruvate | cytosol | 4.2.1.11 | lpn:lpg2037 | -
ATP:pyruvate 2-O-phosphotransferase | ADP + Phosphoenolpyruvate + H+ <-> ATP + Pyruvate | cytosol | 2.7.1.40 | lpn:lpg0136 | -
Gtp:Oxaloacetate Carboxy-Lyase (Adding Gtp;Phosphoenolpyruvate-Forming) | Oxaloacetate + GTP <-> CO2 + GDP + Phosphoenolpyruvate | cytosol | 4.1.1.32 | tbm:BK010_04020 | -
Itp:Oxaloacetate Carboxy-Lyase (Adding Itp; Phosphoenolpyruvate-Forming) | Oxaloacetate + ITP -> CO2 + Phosphoenolpyruvate + IDP | cytosol | 4.1.1.32 | tbm:BK010_04020 | -
Phosphoglucomutase | Glucose-1-phosphate <-> D-glucose-6-phosphate | cytosol | 5.4.2.2, 5.4.2.5 | salx:SALLE_v1c03860 | -

Genes: lpn:lpg1351, bxe:Bxe_A0172, lph:LPV_0520, lpn:lpg0470, xsa:SB85_13350, slm:BIZ42_09255, lpm:LP6_0743, lpn:lpg1559, lph:LPV_1693, rub:GBA63_11955, lpn:lpg1504, lpn:lpg1155, lpu:LPE509_00238, lpn:lpg0947, lpu:LPE509_02261, ffo:FFONT_0734, lpn:lpg1913, lpn:lpg2492, rpc:RPC_2107, hya:HY04AAS1_1631, reh:H16_B1699, ret:RHE_CH02884, lpn:lpg0136, lpn:lpg1560, lpn:lpg1503, dor:Desor_4331, lpn:lpg0127, lok:Loa_02491, crs:FQB35_02735, lpn:lpg1502, tfr:BR63_11035, lpu:LPE509_03098, lpn:lpg0501, lpn:lpg0137, tbm:BK010_04020, salx:SALLE_v1c03860, lpn:lpg2037